phospholipid biosynthesis (CL(18:1(9Z)/15:0cyclo/15:0cyclo/17:0cycw7c)) (PW001516)

Organism: Escherichia coli K-12 MG1655
Source: ECMDB

Proteins:
1-acyl-sn-glycerol-3-phosphate acyltransferase (plsC, b3018, P26647); Acyl carrier protein (acpP, b1094, P0A6A8); CDP-diacylglycerol--glycerol-3-phosphate 3-phosphatidyltransferase (pgsA, b1912, P0ABF8); CDP-diacylglycerol--serine O-phosphatidyltransferase (pssA, b2585, P23830); Cardiolipin synthase C (clsC, b1046, P75919); Glycerol-3-phosphate acyltransferase (plsB, b4041, P0A7A7); Glycerol-3-phosphate dehydrogenase [NAD(P)+] (gpsA, b3608, P0A6S7); Phosphatidate cytidylyltransferase (cdsA, b0175, P0ABG1)

Metabolites:
CDP-DG(19:1(9Z)/18:1(9Z)); CL(18:1(9Z)/15:0cyclo/15:0cyclo/17:0cycw7c); Coenzyme A; Cytidine monophosphate; Cytidine triphosphate; DG(19:1(9Z)/18:1(9Z)/0:0); Dihydroxyacetone phosphate; Ethanolamine; Glycerol 3-phosphate; Hydrogen ion; L-Serine; LPA(18:1(9Z)/0:0); NADP; NADPH; Octadecenoyl-CoA (N-C18:1CoA); PE(15:0/18:1(9Z)); PG(15:0/17:0cycw7c); PGP(18:1(9Z)/18:1(9Z)); PS(19:iso/18:1(9Z)); Pyrophosphate; Stearoyl-CoA

Reactions of these enzymes among the pathway's metabolites:
1. Dihydroxyacetone phosphate + Hydrogen Ion + NADPH => NADP + Glycerol 3-phosphate; enzyme: Glycerol-3-phosphate dehydrogenase [NAD(P)+] (gpsA)
2. DG(19:1(9Z)/18:1(9Z)/0:0) + Hydrogen Ion + Cytidine triphosphate => Pyrophosphate + CDP-DG(19:1(9Z)/18:1(9Z)); enzyme: Phosphatidate cytidylyltransferase (cdsA)
3. CDP-DG(19:1(9Z)/18:1(9Z)) + Glycerol 3-phosphate => Hydrogen Ion + Cytidine monophosphate + PGP(18:1(9Z)/18:1(9Z)); enzyme: CDP-diacylglycerol--glycerol-3-phosphate 3-phosphatidyltransferase (pgsA)